Thiamine metabolism in an organism or community that the file does not name
Subsystem of new_model_v2 (LewisLabUCSD/celegans_reconciliation), a genome-scale metabolic model of an organism or community that the file does not name. It holds 3 reactions and 2 genes.

1. ATP:thiamine diphosphotransferase (RC00619)
   ATP + Thiamin => H+ + AMP + Thiamine diphosphate  (cytosol)
   Genes: ZK637.9

2. thiamine pyrophosphate demand (cytosolic) (DMN0017)
   Thiamine diphosphate =>  (cytosol)
   Genes: NA

3. thiamine pyrophosphate demand (mitochondrial) (DMN0018)
   Thiamine diphosphate =>  (mitochondrion)
   Genes: NA

Genes: ZK637.9, NA